thiamine formation from pyrithiamine and oxythiamine (yeast) in Enterococcus faecalis V583
Subsystem of Generated by homology with MetaCyc database (JunGeng/Microbiota-D3), a genome-scale metabolic model of Enterococcus faecalis V583. It holds 4 reactions and 4 genes.

- ATP + 5-(2-hydroxyethyl)-4-methylthiazole => ADP + H+ + 4-methyl-5-(2-phosphooxyethyl)thiazole in the system. hydroxyethylthiazole kinase (EC 2.7.1.50), encoded by NP_816404.1.
- 4-amino-2-methyl-5-(diphosphooxymethyl)pyrimidine + H+ + 4-methyl-5-(2-phosphooxyethyl)thiazole => diphosphate + thiamine phosphate in the system. TMP diphosphorylase;thiamine-phosphate diphosphorylase;thiamine monophosphate pyrophosphorylase;thiamine phosphate synthase (EC 2.5.1.3), encoded by NP_816403.1.
- ATP + 4-amino-2-methyl-5-pyrimidinemethanol => ADP + 4-amino-2-methyl-5-(phosphooxymethyl)pyrimidine + H+ in the system. HMP kinase;4-amino-2-methyl-5-hydroxymethylpyrimidine kinase;hydroxymethylpyrimidine (HMP) kinase (EC 2.7.1.49), encoded by NP_814001.1 or NP_816402.1 or NP_816403.1.
- 4-amino-2-methyl-5-(phosphooxymethyl)pyrimidine + ATP => ADP + 4-amino-2-methyl-5-(diphosphooxymethyl)pyrimidine in the system. 4-amino-2-methyl-5-phosphomethylpyrimidine kinase;HMP-P kinase;4-amino-2-methyl-5-hydroxymethylpyrimidine phosphate kinase;hydroxymethylpyrimidine phosphate (HMP-P) kinase (EC 2.7.4.7), encoded by NP_814001.1 or NP_816402.1 or NP_816403.1.